Pathway: Starch and sucrose metabolism - Rickettsia rickettsii Arizona
KEGG pathway rra00500
Organism: Rickettsia rickettsii Arizona (Prokaryotes > Bacteria > Alphaproteobacteria > Rickettsia)
Genes are placed on KEGG's reference pathway by orthology. The organism may not use every step.
Class: Metabolism > Carbohydrate metabolism

## Reactions
Cellobiose => D-Glucose. Cellobiose + H2O <=> 2 D-Glucose (R00306, EC 3.2.1.21). Catalysed by beta-glucosidase: RPO_06100.
Cellodextrin => Cellobiose + D-Glucose. Cellodextrin + (n-2) H2O <=> (n-2) D-Glucose + Cellobiose (R02887, EC 3.2.1.21). Catalysed by beta-glucosidase: RPO_06100.
beta-D-Glucoside => D-Glucose. beta-D-Glucoside + H2O <=> D-Glucose + ROH (R03527, EC 3.2.1.21). Catalysed by beta-glucosidase: RPO_06100.
